One subsystem of filtered-Reactions.tbl (DriesClose/Validation-PaRMMoSaHN), a genome-scale metabolic model of an organism or community that the file does not name: 17 reactions and 5 genes.

reaction | equation | compartment | EC | gene rule | PMID
Ethanol:NAD+ oxidoreductase | NAD + Ethanol <=> H+ + NADH + Acetaldehyde | cytosol | 1.1.1.1 | KDHFCO_12640 | -
Glycerol:NAD+ oxidoreductase | NAD + Glycerol <=> H+ + NADH + D-Glyceraldehyde | cytosol | 1.1.1.1 | KDHFCO_01455 or KDHFCO_01865 or KDHFCO_06540 or KDHFCO_10675 or KDHFCO_12640 | -
Retinol:NAD+ oxidoreductase | NAD + Retinol <=> H+ + NADH + Retinal | cytosol | 1.1.1.1 | KDHFCO_12640 | -
Propane-1,3-diol:NAD+ 1-oxidoreductase | H+ + NADH + Propanal <=> NAD + Optal | cytosol | 1.1.1.1 | KDHFCO_12640 | -
Phenylethylalcohol:NAD+ oxidoreductase | NAD + 2-phenylethanol <=> H+ + NADH + alpha-Tolualdehyde | cytosol | 1.1.1.1 | KDHFCO_12640 | -
4-Hydroxyphenylethanol:NAD+ oxidoreductase | NAD + Tyrosol <=> H+ + NADH + 4-Hydroxyphenylacetaldehyde | cytosol | 1.1.1.1 | KDHFCO_12640 | -
rxn03282 | NAD + 5beta-Cholestane-3alpha,7alpha,26-triol <=> H+ + NADH + 3alpha,7alpha-Dihydroxy-5beta-cholestan-26-al | cytosol | 1.1.1.1 | KDHFCO_12640 | -
3,4-Dihydroxyphenylethyleneglycol:NAD+ oxidoreductase | NAD + 3,4-Dihydroxyphenylethyleneglycol <=> H+ + NADH + 3,4-Dihydroxymandelaldehyde | cytosol | 1.1.1.1 | KDHFCO_12640 | -
3-Methylbutanol:NAD(P) oxidoreductase | NAD + Isoamyl alcohol <=> H+ + NADH + 3-Methylbutanal | cytosol | 1.1.1.1 | KDHFCO_12640 | -
1-hydroxymethylnaphthalene:NAD+ oxidoreductase | NAD + 1-Naphthalenemethanol <=> H+ + NADH + 1-Naphthaldehyde | cytosol | 1.1.1.1 | KDHFCO_12640 | -
(2-naphthyl)methanol:NAD+ oxidoreductase | NAD + (2-Naphthyl)methanol <=> H+ + NADH + 2-Naphthaldehyde | cytosol | 1.1.1.1 | KDHFCO_12640 | -
Trichloroethanol:NAD+ oxidoreductase | H+ + NADH + Chloral hydrate => H2O + NAD + Trichloroethanol | cytosol | 1.1.1.1 | KDHFCO_12640 | -
alcophosphamide:NAD+ oxidoreductase | H+ + NADH + Aldophosphamide <=> NAD + Alcophosphamide | cytosol | 1.1.1.1 | KDHFCO_12640 | -
2-phenyl-1,3-propanediol monocarbamate:NAD+ oxidoreductase | NAD + 2-Phenyl-1,3-propanediol monocarbamate <=> H+ + NADH + 3-Carbamoyl-2-phenylpropionaldehyde | cytosol | 1.1.1.1 | KDHFCO_12640 | -
4-hydroxy-5-phenyltetrahydro-1,3-oxazin-2-one:NAD+ oxidoreductase | NAD + 4-Hydroxy-5-phenyltetrahydro-1,3-oxazin-2-one <=> H+ + NADH + 5-Phenyl-1,3-oxazinane-2,4-dione | cytosol | 1.1.1.1 | KDHFCO_12640 | -
trans-3-Chloro-2-propene-1-ol:NAD+ oxidoreductase | NAD + trans-3-Chloro-2-propene-1-ol <=> H+ + NADH + 3-Chloroallyl aldehyde | cytosol | 1.1.1.1 | KDHFCO_12640 | -
cis-3-Chloro-2-propene-1-ol:NAD+ oxidoreductase | NAD + cis-3-Chloro-2-propene-1-ol <=> H+ + NADH + cis-3-Chloroallyl aldehyde | cytosol | 1.1.1.1 | KDHFCO_12640 | -

Subsystem: pyruvate fermentation to ethanol III